SRR9275434.asm1 (Gibbons-Lab/2021_microbiome_course_data): Lysine metabolism
Organism: an organism or community that the file does not name
9 reactions and 4 genes.
The model file names no subsystems; reactions are grouped by the subsystem or pathway that their identifiers have in BiGG, VMH, KEGG or MetaCyc, so a group may be only a fragment of its pathway.

1. L-aminoadipate-semialdehyde dehydrogenase (NADH), EC 1.2.1.31
   L 2 Aminoadipate 6 semialdehyde + H2O + NAD+ → L 2 Aminoadipate + 2 H+ + NADH  (cytosol)

2. 2 aminoadipate transaminase, EC 2.6.1.39
   2 Oxoadipate + L-Glutamate ⇌ L 2 Aminoadipate + 2-Oxoglutarate  (cytosol)
   Genes: k141_54_82

3. 5-aminopentanoate:2-oxoglutarate aminotransferase, EC 2.6.1.48
   5-Aminopentanoate + 2-Oxoglutarate ⇌ L-Glutamate + 5-Oxopentanoate  (cytosol)
   Genes: k141_54_39

4. Glutarate-semialdehyde:NAD+ oxidoreductase, EC 1.2.1.20
   H2O + NAD+ + 5-Oxopentanoate ⇌ Glutarate + 2 H+ + NADH  (cytosol)

5. Glutaryl-CoA synthetase, EC 6.2.1.6
   ATP + CoA + Glutarate → ADP + Glutaryl-CoA mitochondria + Phosphate  (cytosol)
   Genes: k141_115_53

6. Glutaryl CoAdihydrolipoamide S succinyltransferase, EC 2.3.1.61
   S-Glutaryldihydrolipoamide + CoA ⇌ Dihydrolipoamide + Glutaryl-CoA mitochondria  (cytosol)
   Genes: k141_78_64

7. Cadaverine aminotranferase
   1,5-Diaminopentane + 2-Oxoglutarate → L-Glutamate + H2O + H+ + Piperideine  (cytosol)

8. Piperideine dehydrogenase, EC 1.5.1
   2 H2O + NAD+ + Piperideine → 5-Aminopentanoate + H+ + NADH  (cytosol)

9. 2 Oxoadipatelipoamde 2 oxidoreductase decarboxylating and acceptor succinylating, EC 1.2.4.2
   2 Oxoadipate + H+ + Lipoamide → S-Glutaryldihydrolipoamide + CO2  (cytosol)
   Genes: k141_78_64

Genes: k141_54_82, k141_54_39, k141_115_53, k141_78_64